A KEGG organism pathway
Organism: Chryseobacterium nakagawai (Prokaryotes > Bacteria > Bacteroidota > Chryseobacterium) (part 4 of 6)
Genes are placed on KEGG's reference pathway by orthology. The organism may not use every step.

[Reaction sequence 60]
3) Phenylpyruvate <=> L-Phenylalanine. L-Phenylalanine + 2-Oxoglutarate <=> Phenylpyruvate + L-Glutamate (R00694, EC 2.6.1.1, 2.6.1.9). Catalysed by aspartate aminotransferase: EG343_02315, EG343_09295, EG343_25480; histidinol-phosphate aminotransferase: hisC.

[Reaction sequence 61 (genes listed for only part of it)]
1) Tetrahydrofolate <=> 5,10-Methylenetetrahydrofolate. 5,10-Methylenetetrahydrofolate + Glycine + H2O <=> Tetrahydrofolate + L-Serine (R00945, EC 2.1.2.1). Catalysed by glycine hydroxymethyltransferase: EG343_08555.
2) 5,10-Methylenetetrahydrofolate <=> 5,10-Methenyltetrahydrofolate. 5,10-Methylenetetrahydrofolate + NADP+ <=> 5,10-Methenyltetrahydrofolate + NADPH (R01220, EC 1.5.1.5). Catalysed by methylenetetrahydrofolate dehydrogenase (NADP+) / methenyltetrahydrofolate cyclohydrolase: EG343_12880.
3) 5,10-Methenyltetrahydrofolate <=> 10-Formyltetrahydrofolate. 5,10-Methenyltetrahydrofolate + H2O <=> 10-Formyltetrahydrofolate + H+ (R01655, EC 3.5.4.9). Catalysed by methylenetetrahydrofolate dehydrogenase (NADP+) / methenyltetrahydrofolate cyclohydrolase: EG343_12880.
4) 10-Formyltetrahydrofolate <=> Tetrahydrofolate. Reaction R00943. No gene is listed for this step.

[Reaction sequence 62]
1) Phosphoenolpyruvate <=> Oxaloacetate. Orthophosphate + Oxaloacetate <=> H2O + Phosphoenolpyruvate + CO2 (R00345, EC 4.1.1.31). Catalysed by phosphoenolpyruvate carboxylase: EG343_23635.
2) Oxaloacetate <=> L-Aspartate. L-Aspartate + 2-Oxoglutarate <=> Oxaloacetate + L-Glutamate (R00355, EC 2.6.1.1). Catalysed by aspartate aminotransferase: EG343_02315, EG343_09295, EG343_25480.
3) L-Aspartate <=> Oxaloacetate. Reaction R00355 (EG343_02315, EG343_09295, EG343_25480), as in step 2 of reaction sequence 62.
4) Oxaloacetate <=> Phosphoenolpyruvate. Reaction R00341 (pckA), as in step 1 of reaction sequence 10.

[Reaction sequence 63 (genes listed for only part of it)]
1) Sulfate <=> Adenylyl sulfate. ATP + Sulfate <=> Diphosphate + Adenylyl sulfate (R00529, EC 2.7.7.4). Catalysed by sulfate adenylyltransferase subunit 1: EG343_01810; sulfate adenylyltransferase subunit 2: cysD (EG343_01805).
2) Adenylyl sulfate <=> 3'-Phosphoadenylyl sulfate. Reaction R00509. No gene is listed for this step.
3) 3'-Phosphoadenylyl sulfate <=> Sulfite. Thioredoxin + 3'-Phosphoadenylyl sulfate <=> Thioredoxin disulfide + Sulfite + Adenosine 3',5'-bisphosphate (R02021, EC 1.8.4.8). Catalysed by phosphoadenosine phosphosulfate reductase: EG343_01800.
4) Sulfite <=> Hydrogen sulfide. Hydrogen sulfide + 3 NADP+ + 3 H2O <=> Sulfite + 3 NADPH + 3 H+ (R00858, EC 1.8.1.2). Catalysed by sulfite reductase (NADPH) flavoprotein alpha-component: EG343_01830; sulfite reductase (NADPH) hemoprotein beta-component: cysI (EG343_01835).

[Reaction sequence 64 (genes listed for only part of it)]
1) Pyruvate <=> (R)-2-Methylmalate. Reaction R07399. No gene is listed for this step.
2) (R)-2-Methylmalate <=> 2-Methylmaleate. (R)-2-Methylmalate <=> 2-Methylmaleate + H2O (R03896, EC 4.2.1.35). Catalysed by 3-isopropylmalate/(R)-2-methylmalate dehydratase large subunit: leuC; 3-isopropylmalate/(R)-2-methylmalate dehydratase small subunit: leuD.
3) 2-Methylmaleate <=> D-erythro-3-Methylmalate. 2-Methylmaleate + H2O <=> D-erythro-3-Methylmalate (R03898, EC 4.2.1.35). Catalysed by 3-isopropylmalate/(R)-2-methylmalate dehydratase large subunit: leuC; 3-isopropylmalate/(R)-2-methylmalate dehydratase small subunit: leuD.
4) D-erythro-3-Methylmalate <=> 2-Oxobutanoate. 2-Oxobutanoate + CO2 + NADH + H+ <=> D-erythro-3-Methylmalate + NAD+ (R00994, EC 1.1.1.85). Catalysed by 3-isopropylmalate dehydrogenase: leuB.

[Reaction sequence 65 (genes listed for only part of it)]
1) Hydroxyproline <=> cis-4-Hydroxy-D-proline (R03296, EC 5.1.1.8). Catalysed by 4-hydroxyproline epimerase: EG343_01720.
2) cis-4-Hydroxy-D-proline <=> 1-Pyrroline-4-hydroxy-2-carboxylate. Reaction R11428. No gene is listed for this step.
3) 1-Pyrroline-4-hydroxy-2-carboxylate <=> 2,5-Dioxopentanoate. 1-Pyrroline-4-hydroxy-2-carboxylate + H2O <=> 2,5-Dioxopentanoate + Ammonia (R02280, EC 3.5.4.22). Catalysed by 1-pyrroline-4-hydroxy-2-carboxylate deaminase: EG343_01710.
4) 2,5-Dioxopentanoate <=> 2-Oxoglutarate. 2,5-Dioxopentanoate + NADP+ + H2O <=> 2-Oxoglutarate + NADPH + H+ (R00264, EC 1.2.1.26, 1.2.1.3). Catalysed by aldehyde dehydrogenase (NAD+): EG343_02765; 2,5-dioxopentanoate dehydrogenase: EG343_01715.

[Reaction sequence 66 (genes listed for only part of it)]
1) 1,6-Anhydro-N-acetyl-beta-muramate <=> N-Acetylmuramic acid 6-phosphate. ATP + 1,6-Anhydro-N-acetyl-beta-muramate + H2O <=> ADP + N-Acetylmuramic acid 6-phosphate (R12755, EC 2.7.1.170). Catalysed by anhydro-N-acetylmuramic acid kinase: EG343_06885.
2) N-Acetylmuramic acid 6-phosphate <=> N-Acetylmuramate. Reaction R11785. No gene is listed for this step.
3) N-Acetylmuramate <=> N-Acetylmuramic acid alpha-1-phosphate. N-Acetylmuramate + ATP <=> N-Acetylmuramic acid alpha-1-phosphate + ADP (R11024, EC 2.7.1.221). Catalysed by N-acetylmuramate 1-kinase: EG343_15585.
4) N-Acetylmuramic acid alpha-1-phosphate <=> UDP-N-acetylmuramate. N-Acetylmuramic acid alpha-1-phosphate + UTP <=> UDP-N-acetylmuramate + Diphosphate (R11025, EC 2.7.7.99). Catalysed by N-acetyl-alpha-D-muramate 1-phosphate uridylyltransferase: EG343_15575.

[Reaction sequence 67 (genes listed for only part of it)]
1) 3-Phospho-D-glycerate <=> 3-Phosphonooxypyruvate. 3-Phospho-D-glycerate + NAD+ <=> 3-Phosphonooxypyruvate + NADH + H+ (R01513, EC 1.1.1.95). Catalysed by D-3-phosphoglycerate dehydrogenase / 2-oxoglutarate reductase: EG343_12630, EG343_21155, EG343_23320, EG343_25425.
2) 3-Phosphonooxypyruvate <=> O-Phospho-L-serine. O-Phospho-L-serine + 2-Oxoglutarate <=> 3-Phosphonooxypyruvate + L-Glutamate (R04173, EC 2.6.1.52). Catalysed by phosphoserine aminotransferase: serC (EG343_25430).
3) O-Phospho-L-serine <=> L-Serine. Reaction R00582. No gene is listed for this step.

[Reaction sequence 68 (genes listed for only part of it)]
1) L-Arginine <=> Agmatine. L-Arginine <=> Agmatine + CO2 (R00566, EC 4.1.1.19). Catalysed by arginine decarboxylase: EG343_08260.
2) Agmatine <=> Putrescine. Agmatine + H2O <=> Putrescine + Urea (R01157, EC 3.5.3.11). Catalysed by agmatinase: speB (EG343_08250).
3) New starting compound: S-Adenosyl-L-methionine <=> S-Adenosylmethioninamine. Reaction R00178. No gene is listed for this step.
4) S-Adenosylmethioninamine + Putrescine <=> Spermidine. Reaction R01920. No gene is listed for this step.

[Reaction sequence 69 (genes listed for only part of it)]
1) Propanoyl-CoA <=> (S)-Methylmalonyl-CoA. Reaction R01859. No gene is listed for this step.
2) (S)-Methylmalonyl-CoA <=> (R)-Methylmalonyl-CoA. (R)-Methylmalonyl-CoA <=> (S)-Methylmalonyl-CoA (R02765, EC 5.1.99.1). Catalysed by methylmalonyl-CoA/ethylmalonyl-CoA epimerase: mce (EG343_17970).
3) (R)-Methylmalonyl-CoA <=> Succinyl-CoA (R00833, EC 5.4.99.2). Catalysed by methylmalonyl-CoA mutase: EG343_02610, EG343_12980.

[Reaction sequence 70]
1) Starch <=> D-Glucose 1-phosphate. Starch + Orthophosphate <=> Amylose + D-Glucose 1-phosphate (R02111, EC 2.4.1.1). Catalysed by glycogen phosphorylase: glgP (EG343_18575); 4-alpha-glucanotransferase: EG343_16870.
2) D-Glucose 1-phosphate <=> D-Glucose 6-phosphate (R08639, EC 5.4.2.2). Catalysed by phosphoglucomutase: EG343_02325.

[Reaction sequence 71 (genes listed for only part of it)]
1) GMP <=> Guanosine. GMP + H2O <=> Guanosine + Orthophosphate (R01227, EC 3.1.3.5). Catalysed by 5'-nucleotidase: EG343_09725, EG343_18490; 5'/3'-nucleotidase: surE.
2) Guanosine <=> Guanine. Guanosine + Orthophosphate <=> Guanine + alpha-D-Ribose 1-phosphate (R02147, EC 2.4.2.1). Catalysed by purine-nucleoside phosphorylase: EG343_10700; purine-nucleoside phosphorylase: deoD.
3) Guanine <=> Xanthine. Reaction R01676. No gene is listed for this step.
4) Xanthine <=> Urate. Reaction R02103 or R02107. No gene is listed for this step.

[Reaction sequence 72 (genes listed for only part of it)]
1) UDP-N-acetyl-alpha-D-glucosamine <=> UDP-N-acetyl-2-amino-2-deoxy-D-glucuronate. UDP-N-acetyl-alpha-D-glucosamine + 2 NAD+ + H2O <=> UDP-N-acetyl-2-amino-2-deoxy-D-glucuronate + 2 NADH + 2 H+ (R00421, EC 1.1.1.136). Catalysed by UDP-N-acetyl-D-glucosamine/UDP-N-acetyl-D-galactosamine dehydrogenase: EG343_08535.
2) UDP-N-acetyl-2-amino-2-deoxy-D-glucuronate <=> UDP-N-acetyl-D-galactosaminuronic acid. Reaction R08706. No gene is listed for this step.
3) From the substrate of step 1: UDP-N-acetyl-alpha-D-glucosamine <=> UDP-N-acetyl-D-galactosamine. Reaction R00418. No gene is listed for this step.
4) UDP-N-acetyl-D-galactosamine <=> UDP-N-acetyl-D-galactosaminuronic acid. UDP-N-acetyl-D-galactosamine + 2 NAD+ + H2O <=> UDP-N-acetyl-D-galactosaminuronic acid + 2 NADH + 2 H+ (R06894, EC 1.1.1.-). Catalysed by UDP-N-acetyl-D-glucosamine/UDP-N-acetyl-D-galactosamine dehydrogenase: EG343_08535.

[Reaction sequence 73 (genes listed for only part of it)]
1) D-Mannose <=> D-Mannose 6-phosphate. Reaction R01326. No gene is listed for this step.
2) D-Mannose 6-phosphate <=> D-Mannose 1-phosphate (R01818, EC 5.4.2.8). Catalysed by phosphomannomutase: glmM (EG343_13835).
3) D-Mannose 1-phosphate <=> GDP-mannose. GTP + D-Mannose 1-phosphate <=> Diphosphate + GDP-mannose (R00885, EC 2.7.7.13). Catalysed by mannose-1-phosphate guanylyltransferase: EG343_08525, EG343_14275.

[Reaction sequence 74 (genes listed for only part of it)]
1) Lycopene <=> gamma-Carotene. Reaction R05341. No gene is listed for this step.
2) gamma-Carotene <=> beta-Carotene. Reaction R03824. No gene is listed for this step.
3) beta-Carotene => beta-Cryptoxanthin. beta-Carotene + 2 Reduced ferredoxin + H+ + Oxygen <=> beta-Cryptoxanthin + 2 Oxidized ferredoxin + H2O (R07558, EC 1.14.15.24). Catalysed by beta-carotene 3-hydroxylase: EG343_20550.
4) beta-Cryptoxanthin => Zeaxanthin. beta-Cryptoxanthin + 2 Reduced ferredoxin + H+ + Oxygen <=> Zeaxanthin + 2 Oxidized ferredoxin + H2O (R07559, EC 1.14.15.24). Catalysed by beta-carotene 3-hydroxylase: EG343_20550.

[Further reactions]
* (S)-3-Hydroxyhexadecanoyl-CoA <=> 3-Oxopalmitoyl-CoA. (S)-3-Hydroxyhexadecanoyl-CoA + NAD+ <=> 3-Oxopalmitoyl-CoA + NADH + H+ (R04737, EC 1.1.1.35). Catalysed by 3-hydroxyacyl-CoA dehydrogenase: EG343_00545.
* 3-Oxopalmitoyl-CoA <=> Tetradecanoyl-CoA + Acetyl-CoA. Tetradecanoyl-CoA + Acetyl-CoA <=> CoA + 3-Oxopalmitoyl-CoA (R03991, EC 2.3.1.16). Catalysed by acetyl-CoA acyltransferase: EG343_00535.
* (S)-3-Hydroxytetradecanoyl-CoA <=> 3-Oxotetradecanoyl-CoA. (S)-3-Hydroxytetradecanoyl-CoA + NAD+ <=> 3-Oxotetradecanoyl-CoA + NADH (R04739, EC 1.1.1.35). Catalysed by 3-hydroxyacyl-CoA dehydrogenase: EG343_00545.
* 3-Oxotetradecanoyl-CoA <=> Lauroyl-CoA + Acetyl-CoA. Lauroyl-CoA + Acetyl-CoA <=> CoA + 3-Oxotetradecanoyl-CoA (R03858, EC 2.3.1.16). Catalysed by acetyl-CoA acyltransferase: EG343_00535.
* (S)-3-Hydroxydodecanoyl-CoA <=> 3-Oxododecanoyl-CoA. (S)-3-Hydroxydodecanoyl-CoA + NAD+ <=> 3-Oxododecanoyl-CoA + NADH + H+ (R04741, EC 1.1.1.35). Catalysed by 3-hydroxyacyl-CoA dehydrogenase: EG343_00545.
* 3-Oxododecanoyl-CoA <=> Decanoyl-CoA + Acetyl-CoA. Decanoyl-CoA + Acetyl-CoA <=> CoA + 3-Oxododecanoyl-CoA (R04742, EC 2.3.1.16). Catalysed by acetyl-CoA acyltransferase: EG343_00535.
* (S)-Hydroxydecanoyl-CoA <=> 3-Oxodecanoyl-CoA. (S)-Hydroxydecanoyl-CoA + NAD+ <=> 3-Oxodecanoyl-CoA + NADH + H+ (R04743, EC 1.1.1.35). Catalysed by 3-hydroxyacyl-CoA dehydrogenase: EG343_00545.
* 3-Oxodecanoyl-CoA <=> Octanoyl-CoA + Acetyl-CoA. Octanoyl-CoA + Acetyl-CoA <=> CoA + 3-Oxodecanoyl-CoA (R03778, EC 2.3.1.16). Catalysed by acetyl-CoA acyltransferase: EG343_00535.
* (S)-3-Hydroxyoctanoyl-CoA <=> 3-Oxooctanoyl-CoA. (S)-3-Hydroxyoctanoyl-CoA + NAD+ <=> 3-Oxooctanoyl-CoA + NADH + H+ (R04745, EC 1.1.1.35). Catalysed by 3-hydroxyacyl-CoA dehydrogenase: EG343_00545.
* 3-Oxooctanoyl-CoA <=> Hexanoyl-CoA + Acetyl-CoA. Hexanoyl-CoA + Acetyl-CoA <=> CoA + 3-Oxooctanoyl-CoA (R04747, EC 2.3.1.16). Catalysed by acetyl-CoA acyltransferase: EG343_00535.
* (S)-Hydroxyhexanoyl-CoA <=> 3-Oxohexanoyl-CoA. (S)-Hydroxyhexanoyl-CoA + NAD+ <=> 3-Oxohexanoyl-CoA + NADH + H+ (R04748, EC 1.1.1.35). Catalysed by 3-hydroxyacyl-CoA dehydrogenase: EG343_00545.
* 3-Oxohexanoyl-CoA <=> Butanoyl-CoA + Acetyl-CoA. Acetyl-CoA + Butanoyl-CoA <=> CoA + 3-Oxohexanoyl-CoA (R01177, EC 2.3.1.16, 2.3.1.9). Catalysed by acetyl-CoA C-acetyltransferase: EG343_00305, EG343_02540, EG343_15305; acetyl-CoA acyltransferase: EG343_00535.
* Crotonoyl-CoA <=> (S)-3-Hydroxybutanoyl-CoA. (S)-3-Hydroxybutanoyl-CoA <=> Crotonoyl-CoA + H2O (R03026, EC 4.2.1.150). Catalysed by short-chain-enoyl-CoA hydratase: EG343_05825, EG343_12590.
* (S)-3-Hydroxybutanoyl-CoA <=> Acetoacetyl-CoA. (S)-3-Hydroxybutanoyl-CoA + NAD+ <=> Acetoacetyl-CoA + NADH + H+ (R01975, EC 1.1.1.35). Catalysed by 3-hydroxyacyl-CoA dehydrogenase: EG343_00545.
* 3-Oxo-OPC8-CoA <=> OPC6-CoA. OPC6-CoA + Acetyl-CoA <=> CoA + 3-Oxo-OPC8-CoA (R07891, EC 2.3.1.16). Catalysed by acetyl-CoA acyltransferase: EG343_00535.
* 3-Oxo-OPC6-CoA <=> OPC4-CoA. OPC4-CoA + Acetyl-CoA <=> CoA + 3-Oxo-OPC6-CoA (R07895, EC 2.3.1.16). Catalysed by acetyl-CoA acyltransferase: EG343_00535.
* 3-Oxo-OPC4-CoA <=> (+)-7-Isojasmonic acid CoA. (+)-7-Isojasmonic acid CoA + Acetyl-CoA <=> CoA + 3-Oxo-OPC4-CoA (R07899, EC 2.3.1.16). Catalysed by acetyl-CoA acyltransferase: EG343_00535.
* (2S)-Ethylmalonyl-CoA <=> (2R)-Ethylmalonyl-CoA (R09979, EC 5.1.99.1). Catalysed by methylmalonyl-CoA/ethylmalonyl-CoA epimerase: mce.
* 2-Oxoglutarate <=> L-Glutamate. L-Glutamate + NADP+ + H2O <=> 2-Oxoglutarate + Ammonia + NADPH + H+ (R00248, EC 1.4.1.4). Catalysed by glutamate dehydrogenase (NADP+): EG343_14840.
* D-Erythrose 4-phosphate + Glycerone phosphate <=> Sedoheptulose 1,7-bisphosphate. Sedoheptulose 1,7-bisphosphate <=> Glycerone phosphate + D-Erythrose 4-phosphate (R01829, EC 4.1.2.13). Catalysed by fructose-bisphosphate aldolase, class II: EG343_14360.
* 5'-Methylthioadenosine <=> 5-Methylthio-D-ribose. 5'-Methylthioadenosine + H2O <=> Adenine + 5-Methylthio-D-ribose (R01401, EC 3.2.2.9). Catalysed by adenosylhomocysteine nucleosidase: EG343_01455.
* 5-Oxopentanoate <=> Glutarate. 5-Oxopentanoate + NAD+ + H2O <=> Glutarate + NADH + H+ (R02401, EC 1.2.1.20). Catalysed by succinate-semialdehyde dehydrogenase / glutarate-semialdehyde dehydrogenase: EG343_11445.
* Glutaryl-CoA <=> Crotonoyl-CoA. Glutaryl-CoA + Electron-transferring flavoprotein <=> Crotonoyl-CoA + Reduced electron-transferring flavoprotein + CO2 (R02488, EC 1.3.8.6). Catalysed by glutaryl-CoA dehydrogenase: EG343_12850, EG343_25535.
* L-2-Aminoadipate 6-semialdehyde <=> L-2-Aminoadipate (R13037). Catalysed by L-aminoadipate-semialdehyde dehydrogenase: EG343_00710.
* Hydroxypyruvate <=> D-Glycerate. D-Glycerate + NAD+ <=> Hydroxypyruvate + NADH + H+ (R01388, EC 1.1.1.26). Catalysed by glyoxylate reductase: EG343_04595.
* alpha-D-Glucose 6-phosphate <=> beta-D-Glucose 6-phosphate (R02739, EC 5.3.1.9). Catalysed by glucose-6-phosphate isomerase: EG343_12875.
* 2-Phosphoglycolate <=> Glycolate. 2-Phosphoglycolate + H2O <=> Glycolate + Orthophosphate (R01334, EC 3.1.3.18). Catalysed by phosphoglycolate phosphatase: EG343_03495.
* Uridine <=> alpha-D-Ribose 1-phosphate. Uridine + Orthophosphate <=> Uracil + alpha-D-Ribose 1-phosphate (R01876, EC 2.4.2.3). Catalysed by uridine phosphorylase: EG343_00060.
* 2-Methoxy-6-all-trans-polyprenyl-1,4-benzoquinol <=> 5-Methoxy-2-methyl-3-(all-trans-polyprenyl)benzene-1,4-diol. S-Adenosyl-L-methionine + 2-Methoxy-6-all-trans-polyprenyl-1,4-benzoquinol <=> S-Adenosyl-L-homocysteine + 5-Methoxy-2-methyl-3-(all-trans-polyprenyl)benzene-1,4-diol (R09737, EC 2.1.1.201). Catalysed by demethylmenaquinone methyltransferase / 2-methoxy-6-polyprenyl-1,4-benzoquinol methylase: ubiE.
* Cob(II)yrinate a,c diamide <=> Adenosyl cobyrinate a,c diamide. 2 ATP + 2 Cob(II)yrinate a,c diamide + [Reduced NADPH---hemoprotein reductase] <=> 2 Triphosphate + 2 Adenosyl cobyrinate a,c diamide + [Oxidized NADPH---hemoprotein reductase] (R12184, EC 2.5.1.17). Catalysed by cob(I)alamin adenosyltransferase: EG343_08275.
* Dimethylbenzimidazole <=> N1-(5-Phospho-alpha-D-ribosyl)-5,6-dimethylbenzimidazole. Nicotinate D-ribonucleotide + Dimethylbenzimidazole <=> Nicotinate + N1-(5-Phospho-alpha-D-ribosyl)-5,6-dimethylbenzimidazole + H+ (R04148, EC 2.4.2.21). Catalysed by nicotinate-nucleotide--dimethylbenzimidazole phosphoribosyltransferase: cobT (EG343_21985).
* N1-(5-Phospho-alpha-D-ribosyl)-5,6-dimethylbenzimidazole <=> alpha-Ribazole. N1-(5-Phospho-alpha-D-ribosyl)-5,6-dimethylbenzimidazole + H2O <=> alpha-Ribazole + Orthophosphate (R04594, EC 3.1.3.73). Catalysed by alpha-ribazole phosphatase: EG343_21995.
* Adenosine-GDP-cobinamide + alpha-Ribazole <=> Cobamide coenzyme. Cobamide coenzyme + GMP <=> Adenosine-GDP-cobinamide + alpha-Ribazole (R05223, EC 2.7.8.26). Catalysed by adenosylcobinamide-GDP ribazoletransferase: EG343_21990.
* Coproporphyrin III <=> Fe-coproporphyrin III. Fe-coproporphyrin III + 2 H+ <=> Coproporphyrin III + Fe2+ (R11329, EC 4.99.1.9). Catalysed by protoporphyrin/coproporphyrin ferrochelatase: EG343_00420, EG343_09470, EG343_20565.
* L-Leucine <=> 4-Methyl-2-oxopentanoate. L-Leucine + 2-Oxoglutarate <=> 4-Methyl-2-oxopentanoate + L-Glutamate (R01090, EC 2.6.1.42). Catalysed by branched-chain amino acid aminotransferase: ilvE, EG343_25365.
* 4-Methyl-2-oxopentanoate + Thiamin diphosphate <=> 3-Methyl-1-hydroxybutyl-ThPP + CO2 (R07601, EC 1.2.4.4). Catalysed by 2-oxoisovalerate dehydrogenase E1 component: EG343_22455.
* 3-Methyl-1-hydroxybutyl-ThPP + Enzyme N6-(lipoyl)lysine <=> [Dihydrolipoyllysine-residue (2-methylpropanoyl)transferase] S-(3-methylbutanoyl)dihydrolipoyllysine + Thiamin diphosphate (R07602, EC 1.2.4.4). Catalysed by 2-oxoisovalerate dehydrogenase E1 component: EG343_22455.
* 3-Methylcrotonyl-CoA <=> 3-Methylglutaconyl-CoA. ATP + 3-Methylcrotonyl-CoA + HCO3- <=> ADP + Orthophosphate + 3-Methylglutaconyl-CoA (R04138, EC 6.4.1.4). Catalysed by 3-methylcrotonyl-CoA carboxylase beta subunit: EG343_17490.
* (S)-3-Hydroxy-3-methylglutaryl-CoA <=> Acetoacetate. (S)-3-Hydroxy-3-methylglutaryl-CoA <=> Acetyl-CoA + Acetoacetate (R01360, EC 4.1.3.4). Catalysed by hydroxymethylglutaryl-CoA lyase: EG343_14505.
* L-Galactose <=> L-Galactono-1,4-lactone. L-Galactose + NAD+ <=> L-Galactono-1,4-lactone + NADH + H+ (R07675, EC 1.1.1.122). Catalysed by D-threo-aldose 1-dehydrogenase: EG343_01590.
* Anthraniloyl-CoA <=> 2-Methylquinolin-4-ol. Anthraniloyl-CoA + 2 Malonyl-CoA <=> 2-Methylquinolin-4-ol + 3 CO2 + 3 CoA (R12049, EC 2.3.1.-). Catalysed by acyl carrier protein: EG343_06395, EG343_11415, EG343_12405, EG343_12465, EG343_15780.
* Indoleglycerol phosphate <=> Indole. Indoleglycerol phosphate <=> Indole + D-Glyceraldehyde 3-phosphate (R02340, EC 4.2.1.20). Catalysed by tryptophan synthase alpha chain: EG343_23055; tryptophan synthase beta chain: trpB.
* Nitric oxide <=> Nitrous oxide. 2 Nitric oxide + 2 Ferrocytochrome c + 2 H+ <=> Nitrous oxide + 2 Ferricytochrome c + H2O (R00294, EC 1.7.2.5). Catalysed by nitric oxide reductase subunit B: EG343_24275.
* Acetate <=> Acetyl-CoA. ATP + Acetate + CoA <=> AMP + Diphosphate + Acetyl-CoA (R00235, EC 6.2.1.1). Catalysed by acetyl-CoA synthetase: acs (EG343_23780).
* L-Gulonate <=> L-Gulono-1,4-lactone. L-Gulono-1,4-lactone + H2O <=> L-Gulonate (R02933, EC 3.1.1.17). Catalysed by gluconolactonase: EG343_22635.
* 5,10-Methylenetetrahydrofolate <=> 5-Methyltetrahydrofolate. 5-Methyltetrahydrofolate + NAD+ <=> 5,10-Methylenetetrahydrofolate + NADH + H+ (R07168, EC 1.5.1.54). Catalysed by methylenetetrahydrofolate reductase (NADH): metF (EG343_16790).
* 2-Oxo-3-hydroxy-4-phosphobutanoate <=> O-Phospho-4-hydroxy-L-threonine. O-Phospho-4-hydroxy-L-threonine + 2-Oxoglutarate <=> 2-Oxo-3-hydroxy-4-phosphobutanoate + L-Glutamate (R05085, EC 2.6.1.52). Catalysed by phosphoserine aminotransferase: serC.
* 3-Amino-2-oxopropyl phosphate <=> Pyridoxine phosphate. 3-Amino-2-oxopropyl phosphate + 1-Deoxy-D-xylulose 5-phosphate <=> Pyridoxine phosphate + Orthophosphate + 2 H2O (R05838, EC 2.6.99.2). Catalysed by pyridoxine 5-phosphate synthase: EG343_07080.
* Pyridoxine phosphate <=> Pyridoxal phosphate. Pyridoxine phosphate + Oxygen <=> Hydrogen peroxide + Pyridoxal phosphate (R00278, EC 1.4.3.5). Catalysed by pyridoxamine 5'-phosphate oxidase: pdxH (EG343_08925).
* D-Glyceraldehyde 3-phosphate <=> 3-Phospho-D-glycerate. D-Glyceraldehyde 3-phosphate + NADP+ + H2O <=> 3-Phospho-D-glycerate + NADPH + H+ (R01058, EC 1.2.1.9). Catalysed by glyceraldehyde-3-phosphate dehydrogenase (NADP+): EG343_04525.
* Thiamin monophosphate <=> Thiamine. Thiamin monophosphate + H2O <=> Thiamine + Orthophosphate (R02135, EC 3.1.3.1, 3.1.3.100). Catalysed by alkaline phosphatase: EG343_01905, EG343_12140; ribosome biogenesis GTPase / thiamine phosphate phosphatase: rsgA (EG343_25310).
* Thiamine <=> Thiamin diphosphate. ATP + Thiamine <=> AMP + Thiamin diphosphate (R00619, EC 2.7.6.2). Catalysed by thiamine pyrophosphokinase: EG343_08270.
* 2-trans,6-trans-Farnesal <=> Farnesoic acid. 2-trans,6-trans-Farnesal + NAD+ + H2O <=> Farnesoic acid + NADH + H+ (R08146, EC 1.2.1.3). Catalysed by aldehyde dehydrogenase (NAD+): EG343_02765.
* Carbamoyl phosphate <=> N-Carbamoyl-L-aspartate. Carbamoyl phosphate + L-Aspartate <=> Orthophosphate + N-Carbamoyl-L-aspartate (R01397, EC 2.1.3.2). Catalysed by aspartate carbamoyltransferase catalytic subunit: EG343_23870.
* N-Carbamoyl-L-aspartate <=> (S)-Dihydroorotate. (S)-Dihydroorotate + H2O <=> N-Carbamoyl-L-aspartate (R01993, EC 3.5.2.3). Catalysed by dihydroorotase: EG343_16995.
* (S)-Dihydroorotate <=> Orotate. (S)-Dihydroorotate + Quinone <=> Orotate + Hydroquinone (R01868, EC 1.3.5.2). Catalysed by dihydroorotate dehydrogenase: EG343_15245.
* Orotate + 5-Phospho-alpha-D-ribose 1-diphosphate <=> Orotidine 5'-phosphate. Orotidine 5'-phosphate + Diphosphate <=> Orotate + 5-Phospho-alpha-D-ribose 1-diphosphate (R01870, EC 2.4.2.10). Catalysed by uridine monophosphate synthetase: EG343_09650.
* Orotidine 5'-phosphate <=> UMP. Orotidine 5'-phosphate <=> UMP + CO2 (R00965, EC 4.1.1.23). Catalysed by uridine monophosphate synthetase: EG343_09650.
* 5-Hydroxyisourate <=> 5-Hydroxy-2-oxo-4-ureido-2,5-dihydro-1H-imidazole-5-carboxylate. 5-Hydroxyisourate + H2O <=> 5-Hydroxy-2-oxo-4-ureido-2,5-dihydro-1H-imidazole-5-carboxylate (R06601, EC 3.5.2.17). Catalysed by 5-hydroxyisourate hydrolase: uraH (EG343_14880).
* L-Threonine <=> 2-Oxobutanoate. L-Threonine <=> 2-Oxobutanoate + Ammonia (R00996, EC 4.3.1.19). Catalysed by threonine dehydratase: ilvA (EG343_22275).
* (Gal)1 (GlcNAc)2 (S)1 <=> (Gal)1 (GlcNAc)1 (S)1. G13074 + H2O <=> G01391 + N-Acetyl-D-glucosamine (R07809, EC 3.2.1.52). Catalysed by hexosaminidase: EG343_22780.
* (Gal)1 (GlcNAc)2 (S)2 <=> (Gal)1 (GlcNAc)1 (S)1. G13073 + H2O <=> G01391 + N-Acetyl-D-glucosamine 6-sulfate (R07810, EC 3.2.1.52). Catalysed by hexosaminidase: EG343_22780.
* S-Adenosyl-L-homocysteine <=> S-Ribosyl-L-homocysteine. S-Adenosyl-L-homocysteine + H2O <=> S-Ribosyl-L-homocysteine + Adenine (R00194, EC 3.2.2.9). Catalysed by adenosylhomocysteine nucleosidase: EG343_01455.
* L-Cystathionine <=> L-Cysteine. L-Cystathionine + H2O <=> L-Cysteine + Ammonia + 2-Oxobutanoate (R01001, EC 4.4.1.1). Catalysed by cystathionine gamma-lyase: EG343_07800.
* 7,8-Dihydroneopterin 3'-triphosphate <=> 6-Pyruvoyltetrahydropterin. 7,8-Dihydroneopterin 3'-triphosphate <=> 6-Pyruvoyltetrahydropterin + Triphosphate (R04286, EC 4.2.3.12). Catalysed by 6-pyruvoyltetrahydropterin/6-carboxytetrahydropterin synthase: EG343_09105.
* (2R)-3-Sulfolactate <=> 3-Sulfopyruvate. (2R)-3-Sulfolactate + NAD+ <=> 3-Sulfopyruvate + NADH + H+ (R07136, EC 1.1.1.37). Catalysed by malate dehydrogenase: EG343_07925.
* N-Acetylornithine <=> L-Ornithine. N-Acetylornithine + H2O <=> Acetate + L-Ornithine (R00669, EC 3.5.1.16). Catalysed by acetylornithine deacetylase: EG343_23855.
* 3-Oxopropanoate <=> Acetyl-CoA. 3-Oxopropanoate + CoA + NAD+ <=> Acetyl-CoA + CO2 + NADH + H+ (R00705, EC 1.2.1.18, 1.2.1.27). Catalysed by malonate-semialdehyde dehydrogenase (acetylating) / methylmalonate-semialdehyde dehydrogenase: EG343_05805.
* 3-Oxopropanoate <=> Acetyl-CoA. 3-Oxopropanoate + CoA + NADP+ <=> Acetyl-CoA + CO2 + NADPH + H+ (R00706, EC 1.2.1.18). Catalysed by malonate-semialdehyde dehydrogenase (acetylating) / methylmalonate-semialdehyde dehydrogenase: EG343_05805.
* 5-Carboxymethyl-2-hydroxymuconate <=> 5-Carboxy-2-oxohept-3-enedioate (R04379, EC 5.3.3.10). Catalysed by 5-carboxymethyl-2-hydroxymuconate isomerase: EG343_10555.
* L-Serine <=> Pyruvate. L-Serine <=> Pyruvate + Ammonia (R00220, EC 4.3.1.17, 4.3.1.19). Catalysed by L-serine dehydratase: EG343_22070; threonine dehydratase: ilvA.
* 3-Aminopropanal <=> beta-Alanine. 3-Aminopropanal + NAD+ + H2O <=> beta-Alanine + NADH + H+ (R00904, EC 1.2.1.3). Catalysed by aldehyde dehydrogenase (NAD+): EG343_02765.
* 8-Amino-7-(carboxyamino)nonanoate <=> Dethiobiotin. 8-Amino-7-(carboxyamino)nonanoate + ATP <=> Dethiobiotin + ADP + Orthophosphate (R12934, EC 6.3.3.3). Catalysed by dethiobiotin synthetase: bioD.
* L-Glutamate + L-Cysteine <=> gamma-L-Glutamyl-L-cysteine. ATP + L-Glutamate + L-Cysteine <=> ADP + Orthophosphate + gamma-L-Glutamyl-L-cysteine (R00894, EC 6.3.2.2). Catalysed by glutamate---cysteine ligase / carboxylate-amine ligase: EG343_02850.
* UDP-2-acetamido-2-deoxy-alpha-D-ribo-hex-3-uluronate <=> UDP-2-acetamido-3-amino-2,3-dideoxy-alpha-D-glucuronate. UDP-2-acetamido-2-deoxy-alpha-D-ribo-hex-3-uluronate + L-Glutamate <=> UDP-2-acetamido-3-amino-2,3-dideoxy-alpha-D-glucuronate + 2-Oxoglutarate (R10141, EC 2.6.1.98). Catalysed by UDP-2-acetamido-2-deoxy-ribo-hexuluronate aminotransferase: EG343_23645.
* Decaprenol phosphate + UDP-N-acetyl-D-glucosamine <=> GlcNAc-pyrophosphoryldecaprenol. UDP-N-acetyl-D-glucosamine + Decaprenol phosphate <=> UMP + GlcNAc-pyrophosphoryldecaprenol (R12075, EC 2.7.8.35). Catalysed by UDP-GlcNAc:undecaprenyl-phosphate/decaprenyl-phosphate GlcNAc-1-phosphate transferase: EG343_12290.
* GlcNAc-pyrophosphoryldecaprenol + dTDP-L-rhamnose <=> Rhamnosyl-N-acetyl-glucosaminyl-decaprenyl diphosphate. dTDP-L-rhamnose + GlcNAc-pyrophosphoryldecaprenol <=> dTDP + Rhamnosyl-N-acetyl-glucosaminyl-decaprenyl diphosphate (R12077, EC 2.4.1.289). Catalysed by N-acetylglucosaminyl-diphospho-decaprenol L-rhamnosyltransferase: EG343_15835, EG343_15860.
* N4-Acetylaminobutanal <=> 4-Acetamidobutanoate. N4-Acetylaminobutanal + NAD+ + H2O <=> 4-Acetamidobutanoate + NADH + H+ (R05050, EC 1.2.1.3). Catalysed by aldehyde dehydrogenase (NAD+): EG343_02765.
* gamma-L-Glutamylputrescine <=> gamma-Glutamyl-gamma-aminobutyraldehyde. gamma-L-Glutamylputrescine + H2O + Oxygen <=> gamma-Glutamyl-gamma-aminobutyraldehyde + Ammonia + Hydrogen peroxide (R07415, EC 1.4.3.-). Catalysed by gamma-glutamylputrescine oxidase: EG343_22350.
* (S)-Malate <=> Pyruvate + CO2. (S)-Malate + NADP+ <=> Pyruvate + CO2 + NADPH + H+ (R00216, EC 1.1.1.40). Catalysed by malate dehydrogenase (oxaloacetate-decarboxylating)(NADP+): EG343_17410.
* UDP-alpha-D-galactose <=> UDP-glucose. UDP-glucose <=> UDP-alpha-D-galactose (R00291, EC 5.1.3.2). Catalysed by UDP-glucose 4-epimerase: galE (EG343_23655).
* 1-Acyl-sn-glycerol 3-phosphate <=> Phosphatidate. Phosphatidate + CoA <=> 1-Acyl-sn-glycerol 3-phosphate + Acyl-CoA (R02241, EC 2.3.1.51). Catalysed by 1-acyl-sn-glycerol-3-phosphate acyltransferase: EG343_17390.
* alpha-Carotene <=> Zeinoxanthin. alpha-Carotene + 2 Reduced ferredoxin + H+ + Oxygen <=> Zeinoxanthin + 2 Oxidized ferredoxin + H2O (R07530, EC 1.14.15.24). Catalysed by beta-carotene 3-hydroxylase: EG343_20550.
* Canthaxanthin <=> Phoenicoxanthin. Canthaxanthin + 2 Reduced ferredoxin + H+ + Oxygen <=> Phoenicoxanthin + 2 Oxidized ferredoxin + H2O (R07568, EC 1.14.15.24). Catalysed by beta-carotene 3-hydroxylase: EG343_20550.
* Phoenicoxanthin <=> Astaxanthin. Phoenicoxanthin + 2 Reduced ferredoxin + H+ + Oxygen <=> Astaxanthin + 2 Oxidized ferredoxin + H2O (R07572, EC 1.14.15.24). Catalysed by beta-carotene 3-hydroxylase: EG343_20550.
* Prephenate <=> 3-(4-Hydroxyphenyl)pyruvate. Prephenate + NAD+ <=> 3-(4-Hydroxyphenyl)pyruvate + CO2 + NADH + H+ (R01728, EC 1.3.1.12). Catalysed by prephenate dehydrogenase: EG343_22100.
* Succinate semialdehyde <=> Succinate. Succinate semialdehyde + NAD+ + H2O <=> Succinate + NADH + H+ (R00713, EC 1.2.1.16). Catalysed by succinate-semialdehyde dehydrogenase / glutarate-semialdehyde dehydrogenase: EG343_11445.
* Succinate semialdehyde <=> Succinate. Succinate semialdehyde + NADP+ + H2O <=> Succinate + NADPH + H+ (R00714, EC 1.2.1.16, 1.2.1.79). Catalysed by succinate-semialdehyde dehydrogenase / glutarate-semialdehyde dehydrogenase: EG343_11445.
* alpha-D-Glucose 6-phosphate <=> D-Glucose 1-phosphate. D-Glucose 1-phosphate <=> alpha-D-Glucose 6-phosphate (R00959, EC 5.4.2.2). Catalysed by phosphoglucomutase: EG343_02325.
* L-Arogenate <=> L-Phenylalanine. L-Arogenate <=> L-Phenylalanine + H2O + CO2 (R00691, EC 4.2.1.51). Catalysed by prephenate dehydratase: pheA.
* L-Glutamate 5-semialdehyde <=> L-Glutamate. L-Glutamate 5-semialdehyde + NADP+ + H2O <=> L-Glutamate + NADPH + H+ (R13148, EC 1.2.1.88). Catalysed by 1-pyrroline-5-carboxylate dehydrogenase: pruA (EG343_06740).
* Hexadecanoic acid <=> Palmitoyl-CoA. ATP + Hexadecanoic acid + CoA <=> AMP + Palmitoyl-CoA + Diphosphate (R01280, EC 6.2.1.3). Catalysed by long-chain-fatty-acid---CoA ligase: EG343_07050, EG343_22495.
* Ubiquinone + NADH + H+ => Ubiquinol + NAD+. Ubiquinone + NADH + H+ + 4 H+ <=> Ubiquinol + NAD+ + 4 H+ (R11945, EC 7.1.1.2). Catalysed by NADH-quinone oxidoreductase subunit D: nuoD (EG343_17905); NADH-quinone oxidoreductase subunit E: EG343_17900; NADH-quinone oxidoreductase subunit F: nuoF (EG343_17895); NADH-quinone oxidoreductase subunit G: EG343_17885; NADH-quinone oxidoreductase subunit H: nuoH (EG343_17880); NADH-quinone oxidoreductase subunit I: EG343_17875; NADH-quinone oxidoreductase subunit J: EG343_17870; NADH-quinone oxidoreductase subunit K: nuoK (EG343_17865); NADH-quinone oxidoreductase subunit L: EG343_17860; NADH-quinone oxidoreductase subunit M: EG343_17855.
* D-Ribose 5-phosphate <=> 5-Phospho-alpha-D-ribose 1-diphosphate. ATP + D-Ribose 5-phosphate <=> AMP + 5-Phospho-alpha-D-ribose 1-diphosphate (R01049, EC 2.7.6.1). Catalysed by ribose-phosphate pyrophosphokinase: EG343_15015.
* 2-Oxoadipate <=> Glutaryl-CoA. 2-Oxoadipate + CoA + NAD+ <=> Glutaryl-CoA + CO2 + NADH + H+ (R01933, EC 1.2.1.-). Catalysed by dihydrolipoyl dehydrogenase: lpdA; 2-oxoglutarate dehydrogenase E2 component (dihydrolipoamide succinyltransferase): EG343_02710, odhB.
* Cadaverine <=> N-Hydroxycadaverine. Cadaverine + FADH2 + Oxygen <=> N-Hydroxycadaverine + FAD + H2O (R13598, EC 1.14.13.-). Catalysed by putrescine/cadaverine/1,3-diaminopropane N-hydroxylase: EG343_17750.
* Malonyl-[acyl-carrier protein] + Hexadecanoyl-[acp] <=> 3-Oxostearoyl-[acp]. Hexadecanoyl-[acp] + Malonyl-[acyl-carrier protein] <=> 3-Oxostearoyl-[acp] + Acyl-carrier protein + CO2 (R07762, EC 2.3.1.179, 2.3.1.41). Catalysed by 3-oxoacyl-[acyl-carrier-protein] synthase I: EG343_12470; 3-oxoacyl-[acyl-carrier-protein] synthase II: fabF, EG343_12410.
* 3-Oxostearoyl-[acp] <=> (3R)-3-Hydroxyoctadecanoyl-[acyl-carrier protein]. 3-Oxostearoyl-[acp] + NADPH + H+ <=> (3R)-3-Hydroxyoctadecanoyl-[acyl-carrier protein] + NADP+ (R07763, EC 1.1.1.100). Catalysed by 3-oxoacyl-[acyl-carrier protein] reductase: fabG, EG343_24260.
* (3R)-3-Hydroxyoctadecanoyl-[acyl-carrier protein] <=> (2E)-Octadecenoyl-[acp]. (3R)-3-Hydroxyoctadecanoyl-[acyl-carrier protein] <=> (2E)-Octadecenoyl-[acp] + H2O (R07764, EC 2.3.1.-, 4.2.1.-). Catalysed by 3-hydroxyacyl-[acyl-carrier-protein] dehydratase: EG343_12355, EG343_12360, EG343_12435.
* (2E)-Octadecenoyl-[acp] <=> Octadecanoyl-[acyl-carrier protein]. (2E)-Octadecenoyl-[acp] + NADH + H+ <=> Octadecanoyl-[acyl-carrier protein] + NAD+ (R07765, EC 1.3.1.9). Catalysed by enoyl-[acyl-carrier protein] reductase I: EG343_00035; enoyl-[acyl-carrier protein] reductase II: EG343_20260.
* Retinol <=> Retinal. Retinol + NAD+ <=> Retinal + NADH + H+ (R02124, EC 1.1.1.1). Catalysed by alcohol dehydrogenase, propanol-preferring: adhP (EG343_07560).

The pathway described above: Metabolic pathways - Chryseobacterium nakagawai
KEGG pathway cnk01100
